AGORA2 Escherichia coli FRIK1996: Nucleotide salvage pathway
Organism: Escherichia coli FRIK1996
4 reactions and 6 genes.

reaction | equation | compartment | EC | gene rule | PMID
ADPT: Adenine Phosphoribosyltransferase | Adenine + 5-Phospho-alpha-D-ribose 1-diphosphate -> AMP + Diphosphate | cytosol | 2.4.2.7, 2.4.2.8 | ECFRIK1996_RS21765 or WP_001301904.1 | -
GUAPRT: Guanine Phosphoribosyltransferase | Guanine + 5-Phospho-alpha-D-ribose 1-diphosphate -> GMP + Diphosphate | cytosol | 2.4.2.22, 2.4.2.7, 2.4.2.8 | ECFRIK1996_RS23680 or ECFRIK1996_RS23040 | -
HXPRT: Hypoxanthine Phosphoribosyltransferase (Hypoxanthine) | Hypoxanthine + 5-Phospho-alpha-D-ribose 1-diphosphate -> IMP + Diphosphate | cytosol | 2.4.2.8 | ECFRIK1996_RS23680 | -
UPPRT: uracil phosphoribosyltransferase | 5-Phospho-alpha-D-ribose 1-diphosphate + uracil -> Diphosphate + UMP | cytosol | 2.4.2.9 | unknown gene and (ECFRIK1996_RS09335 or WP_001295473.1) | -